Cysteine and Metabolism in Streptomyces coelicolor A3(2)
Subsystem of Sco4, a genome-scale metabolic model of Streptomyces coelicolor A3(2). It holds 2 reactions and 3 genes.

- L-Cystathionine => H+ + L-Homocysteine + 2-aminoprop-2-enoate in the cytoplasm. cystathionine beta-lyase;L-cystathione beta-lyase;cystathionine-beta-lyase, encoded by SCO0435.
- 3-mercaptopyruvate + hydrogen cyanide => H+ + Pyruvate + thiocyanate in the cytoplasm. 3-mercaptopyruvate sulfurtransferase;3-mercaptopyruvate:cyanide sulfurtransferase (EC 2.8.1.2), encoded by SCO5854 or SCO4164.

Genes: SCO0435, SCO5854, SCO4164